Cardiolipin Biosynthesis CL(i-12:0/i-12:0/13:0/a-15:0) (SMP0553714)

Organism: Bos taurus
Category: Metabolite Pathway / Metabolic
Propagated by homology from SMP0375820

Reactions among these elements:
1. Dihydroxyacetone phosphate + NADH => Glycerol 3-phosphate + NAD; catalysed by Glycerol-3-phosphate dehydrogenase [NAD(+)], cytoplasmic (GPD1)
2. Isododecanoyl-CoA + Glycerol 3-phosphate => Coenzyme A + LysoPA(i-12:0/0:0); catalysed by Glycerol-3-phosphate acyltransferase
3. LysoPA(i-12:0/0:0) + Isododecanoyl-CoA => PA(i-12:0/i-12:0) + Coenzyme A; catalysed by 1-Acyl-sn-glycerol-3-phosphate acyltransferase epsilon
4. Cytidine triphosphate + PA(i-12:0/i-12:0) => Pyrophosphate + CDP-DG(i-12:0/i-12:0); catalysed by Phosphatidate cytidylyltransferase 2
5. CDP-DG(i-12:0/i-12:0) + Glycerol 3-phosphate => PGP(i-12:0/i-12:0) + Cytidine monophosphate; catalysed by CDP-diacylglycerol--glycerol-3-phosphate 3-phosphatidyltransferase, mitochondrial

Proteins:
Glycerol-3-phosphate dehydrogenase [NAD(+)], cytoplasmic (GPD1, Q5EA88); Glycerol-3-phosphate dehydrogenase [NAD(+)], cytoplasmic (GPD1, Q2HJE6); Phosphatidate cytidylyltransferase 2 (CDS2, A0JNC1); CDP-diacylglycerol--glycerol-3-phosphate 3-phosphatidyltransferase, mitochondrial (PGS1, Q2KJ28); Glycerol-3-phosphate acyltransferase; 1-Acyl-sn-glycerol-3-phosphate acyltransferase epsilon; Phosphatidylglycerophosphatase and protein-tyrosine phosphatase 1; Cardiolipin synthase

Genes in the diagram:
GPAM, AGPAT4, PTPMT1, CRLS1

Metabolites:
CDP-DG(i-12:0/i-12:0); Coenzyme A; Cytidine monophosphate; Cytidine triphosphate; Dihydroxyacetone phosphate; Glycerol 3-phosphate; Hydrogen Ion; Isododecanoyl-CoA; LysoPA(i-12:0/0:0); NAD; NADH; PA(i-12:0/i-12:0); PG(16:0/16:0); PGP(i-12:0/i-12:0); Phosphate; Pyrophosphate; Water

Description:
Cardiolipin (CL) is an important component of the inner mitochondrial membrane where it constitutes about 20% of the total lipid composition. It is essential for the optimal function of numerous enzymes that are involved in mitochondrial energy metabolism (Wikipedia). Cardiolipin biosynthesis occurs mainly in the mitochondria, but there also exists an alternative synthesis route for CDP-diacylglycerol that takes place in the endoplasmic reticulum. This second route may supplement this pathway. All membrane-localized enzymes are coloured dark green in the image. First, dihydroxyacetone phosphate (or glycerone phosphate) from glycolysis is used by the cytosolic enzyme glycerol-3-phosphate dehydrogenase [NAD(+)] to synthesize sn-glycerol 3-phosphate. Second, the mitochondrial outer membrane enzyme glycerol-3-phosphate acyltransferase esterifies an acyl-group to the sn-1 position of sn-glycerol 3-phosphate to form 1-acyl-sn-glycerol 3-phosphate (lysophosphatidic acid or LPA). Third, the enzyme 1-acyl-sn-glycerol-3-phosphate acyltransferase converts LPA into phosphatidic acid (PA or 1,2-diacyl-sn-glycerol 3-phosphate) by esterifying an acyl-group to the sn-2 position of the glycerol backbone. PA is then transferred to the inner mitochondrial membrane to continue cardiolipin synthesis. Fourth, magnesium-dependent phosphatidate cytidylyltransferase catalyzes the conversion of PA into CDP-diacylglycerol. Fifth, CDP-diacylglycerol--glycerol-3-phosphate 3-phosphatidyltransferase synthesizes phosphatidylglycerophosphate (PGP). Sixth, phosphatidylglycerophosphatase and protein-tyrosine phosphatase dephosphorylates PGP to form phosphatidylglycerol (PG). Last, cardiolipin synthase catalyzes the synthesis of cardiolipin by transferring a phosphatidyl group from a second CDP-diacylglycerol to PG. It requires a divalent metal cation cofactor.

References:
PMID 16305752, PMID 16276094, PMID 19393038